# Cardiolipin Biosynthesis CL(14:0/14:0/18:1(9Z)/20:4(5Z,8Z,11Z,14Z)) (SMP0273337)

Organism: Mus musculus
Category: Metabolite Pathway / Metabolic

## Description
Cardiolipin (CL) is an important component of the inner mitochondrial membrane where it constitutes about 20% of the total lipid composition. It is essential for the optimal function of numerous enzymes that are involved in mitochondrial energy metabolism (Wikipedia). Cardiolipin biosynthesis occurs mainly in the mitochondria, but there also exists an alternative synthesis route for CDP-diacylglycerol that takes place in the endoplasmic reticulum. This second route may supplement this pathway. All membrane-localized enzymes are coloured dark green in the image. First, dihydroxyacetone phosphate (or glycerone phosphate) from glycolysis is used by the cytosolic enzyme glycerol-3-phosphate dehydrogenase [NAD(+)] to synthesize sn-glycerol 3-phosphate. Second, the mitochondrial outer membrane enzyme glycerol-3-phosphate acyltransferase esterifies an acyl-group to the sn-1 position of sn-glycerol 3-phosphate to form 1-acyl-sn-glycerol 3-phosphate (lysophosphatidic acid or LPA). Third, the enzyme 1-acyl-sn-glycerol-3-phosphate acyltransferase converts LPA into phosphatidic acid (PA or 1,2-diacyl-sn-glycerol 3-phosphate) by esterifying an acyl-group to the sn-2 position of the glycerol backbone. PA is then transferred to the inner mitochondrial membrane to continue cardiolipin synthesis. Fourth, magnesium-dependent phosphatidate cytidylyltransferase catalyzes the conversion of PA into CDP-diacylglycerol. Fifth, CDP-diacylglycerol--glycerol-3-phosphate 3-phosphatidyltransferase synthesizes phosphatidylglycerophosphate (PGP). Sixth, phosphatidylglycerophosphatase and protein-tyrosine phosphatase dephosphorylates PGP to form phosphatidylglycerol (PG). Last, cardiolipin synthase catalyzes the synthesis of cardiolipin by transferring a phosphatidyl group from a second CDP-diacylglycerol to PG. It requires a divalent metal cation cofactor.

## Reactions among these elements
1. Dihydroxyacetone phosphate + NADH => Glycerol 3-phosphate + NAD; catalyst: Glycerol-3-phosphate dehydrogenase [NAD(+)], cytoplasmic (Gpd1)
2. CDP-DG(14:0/14:0) + Glycerol 3-phosphate => PGP(14:0/14:0) + Cytidine monophosphate; catalyst: CDP-diacylglycerol--glycerol-3-phosphate 3-phosphatidyltransferase, mitochondrial
3. Tetradecanoyl-CoA  + Glycerol 3-phosphate => Coenzyme A + LysoPA(14:0/0:0); catalyst: Glycerol-3-phosphate acyltransferase (Gpam), glycerol-3-phosphate acyltransferase
4. LysoPA(14:0/0:0) + Tetradecanoyl-CoA  => Coenzyme A + PA(14:0/14:0); catalyst: 1-Acyl-sn-glycerol-3-phosphate acyltransferase epsilon

## Proteins
Glycerol-3-phosphate dehydrogenase [NAD(+)], cytoplasmic (Gpd1, P13707); Glycerol-3-phosphate dehydrogenase [NAD(+)], cytoplasmic (Gpd1, Q5DTS5); 1-Acyl-sn-glycerol-3-phosphate acyltransferase epsilon (Agpat5, Q9D1E8); 1-acyl-sn-glycerol-3-phosphate acyltransferase epsilon (Agpat5, Q8CGN6); Phosphatidate cytidylyltransferase 2 (Cds2, Q99L43); Phosphatidate cytidylyltransferase 2 (Cds2, Q6NSU1); CDP-diacylglycerol--glycerol-3-phosphate 3-phosphatidyltransferase, mitochondrial (Pgs1, Q8BHF7); CDP-diacylglycerol--glycerol-3-phosphate 3-phosphatidyltransferase, mitochondrial (Pgs1, Q8R4R7); Phosphatidylglycerophosphatase and protein-tyrosine phosphatase 1 (Ptpmt1, Q66GT5); Phosphatidylglycerophosphatase and protein-tyrosine phosphatase 1 (Ptpmt1, Q9D622); Glycerol-3-phosphate acyltransferase; Cardiolipin synthase

## Genes in the diagram
Gpam, Crls1

## Metabolites
CDP-DG(14:0/14:0); CDP-DG(18:1(9Z)/20:4(5Z,8Z,11Z,14Z)); CL(14:0/14:0/18:1(9Z)/20:4(5Z,8Z,11Z,14Z)); Coenzyme A; Cytidine monophosphate; Cytidine triphosphate; Dihydroxyacetone phosphate; Glycerol 3-phosphate; Hydrogen Ion; LysoPA(14:0/0:0); NAD; NADH; PA(14:0/14:0); PG(16:0/16:0); PGP(14:0/14:0); Phosphate; Pyrophosphate; Tetradecanoyl-CoA ; Water

## References
PMID 3027100, PMID 3755721, PMID 3015943, PMID 1721057, PMID 16682971, PMID 16141072